Organism: Bos taurus
Category: Metabolic
Propagated by homology from PW039938

## Description
A triglyceride (TG, triacylglycerol, TAG, or triacylglyceride) is an ester derived from glycerol and three fatty acids. Triglycerides are the main constituents of body fat in humans and other animals, as well as vegetable fat. They are also present in the blood to enable the bidirectional transference of adipose fat and blood glucose from the liver, and are a major component of human skin oils. (Wikipedia) De novo biosynthesis of triglycerides is also known as the phosphatidic acid pathway, and it is mainly associated with the liver and adipose tissue. All membrane-localized enzymes are coloured dark green in the image. First, dihydroxyacetone phosphate (or glycerone phosphate) from glycolysis is used by the cytosolic enzyme glycerol-3-phosphate dehydrogenase [NAD(+)] to synthesize sn-glycerol 3-phosphate. Second, the mitochondrial outer membrane enzyme glycerol-3-phosphate acyltransferase esterifies an acyl-group to the sn-1 position of sn-glycerol 3-phosphate to form 1-acyl-sn-glycerol 3-phosphate (lysophosphatidic acid or LPA). The next three steps are localized to the endoplasmic reticulum membrane. The enzyme 1-acyl-sn-glycerol-3-phosphate acyltransferase converts LPA into phosphatidic acid (1,2-diacyl-sn-glycerol 3-phosphate) by esterifying an acyl-group to the sn-2 position of the glycerol backbone. Next, magnesium-dependent phosphatidate phosphatase catalyzes the conversion of phosphatidic acid into diacylglycerol. Last, the enzyme diacylglycerol O-acyltransferase synthesizes triacylglycerol from diacylglycerol and a fatty acyl-CoA.

## Reactions among these elements
1. Dihydroxyacetone phosphate + NADH => Glycerol 3-phosphate + NAD; catalyst: Glycerol-3-phosphate dehydrogenase [NAD(+)], cytoplasmic (GPD1)
2. Anteisopentacosanoyl-CoA + Glycerol 3-phosphate => Coenzyme A + LysoPA(a-25:0/0:0); catalyst: Glycerol-3-phosphate acyltransferase (GNPAT)
3. LysoPA(a-25:0/0:0) + Heneicosanoyl-CoA => Coenzyme A + PA(a-25:0/21:0); catalyst: 1-Acyl-sn-glycerol-3-phosphate acyltransferase
4. PA(a-25:0/21:0) + Water => DG(a-25:0/21:0/0:0) + Phosphate; catalyst: Phosphatidate phosphatase
5. DG(a-25:0/21:0/0:0) + Eicosanoyl-CoA => TG(a-25:0/21:0/20:0) + Coenzyme A; catalyst: Diacylglycerol O-acyltransferase

## Proteins
Glycerol-3-phosphate dehydrogenase [NAD(+)], cytoplasmic (GPD1, Q5EA88)

## Metabolites
Anteisopentacosanoyl-CoA; Coenzyme A; DG(a-25:0/21:0/0:0); Dihydroxyacetone phosphate; Eicosanoyl-CoA; Glycerol 3-phosphate; Heneicosanoyl-CoA; Hydrogen Ion; LysoPA(a-25:0/0:0); NAD; NADH; PA(a-25:0/21:0); Phosphate; TG(a-25:0/21:0/20:0); Water

Pathway: De Novo Triacylglycerol Biosynthesis TG(a-25:0/21:0/20:0) (PW164850)